Cardiolipin Biosynthesis CL(18:4(6Z,9Z,12Z,15Z)/18:0/20:2(11Z,14Z)/16:1(9Z)) (SMP0660118)

Organism: Rattus norvegicus
Category: Metabolite Pathway / Metabolic
Propagated by homology from SMP0219534

Description
Cardiolipin (CL) is an important component of the inner mitochondrial membrane where it constitutes about 20% of the total lipid composition. It is essential for the optimal function of numerous enzymes that are involved in mitochondrial energy metabolism (Wikipedia). Cardiolipin biosynthesis occurs mainly in the mitochondria, but there also exists an alternative synthesis route for CDP-diacylglycerol that takes place in the endoplasmic reticulum. This second route may supplement this pathway. All membrane-localized enzymes are coloured dark green in the image. First, dihydroxyacetone phosphate (or glycerone phosphate) from glycolysis is used by the cytosolic enzyme glycerol-3-phosphate dehydrogenase [NAD(+)] to synthesize sn-glycerol 3-phosphate. Second, the mitochondrial outer membrane enzyme glycerol-3-phosphate acyltransferase esterifies an acyl-group to the sn-1 position of sn-glycerol 3-phosphate to form 1-acyl-sn-glycerol 3-phosphate (lysophosphatidic acid or LPA). Third, the enzyme 1-acyl-sn-glycerol-3-phosphate acyltransferase converts LPA into phosphatidic acid (PA or 1,2-diacyl-sn-glycerol 3-phosphate) by esterifying an acyl-group to the sn-2 position of the glycerol backbone. PA is then transferred to the inner mitochondrial membrane to continue cardiolipin synthesis. Fourth, magnesium-dependent phosphatidate cytidylyltransferase catalyzes the conversion of PA into CDP-diacylglycerol. Fifth, CDP-diacylglycerol--glycerol-3-phosphate 3-phosphatidyltransferase synthesizes phosphatidylglycerophosphate (PGP). Sixth, phosphatidylglycerophosphatase and protein-tyrosine phosphatase dephosphorylates PGP to form phosphatidylglycerol (PG). Last, cardiolipin synthase catalyzes the synthesis of cardiolipin by transferring a phosphatidyl group from a second CDP-diacylglycerol to PG. It requires a divalent metal cation cofactor.

References
PMID 15057822, PMID 22673903, PMID 15489334, PMID 15632090